v4.1.2 (JBiaggi/GECKO): beta-Alanine metabolism
Organism: Yarrowia lipolytica
52 reactions and 11 genes.

1. aldehyde dehydrogenase (acetaldehyde, NADP) (y000173_EXP_1), EC 1.2.1.4
   0.0616875 prot_Q6CD79 + acetaldehyde + H2O + NADP(+) → acetate + 2 H+ + NADPH  (cytoplasm)
   Genes: YALI0C03025g
   Evidence: PMID 15256563
   Note: Reaction included due to orthology with S. cerevisiae gene, added by getModelFromHomology

2. aldehyde dehydrogenase (acetaldehyde, NADP) (y000173_EXP_2), EC 1.2.1.4
   0.0615799 prot_Q6C9V7 + acetaldehyde + H2O + NADP(+) → acetate + 2 H+ + NADPH  (cytoplasm)
   Genes: YALI0D07942g
   Evidence: PMID 15256563
   Note: Reaction included due to orthology with S. cerevisiae gene, added by getModelFromHomology

3. aldehyde dehydrogenase (acetaldehyde, NADP) (y000173_EXP_3), EC 1.2.1.4
   0.0654201 prot_Q6C7J6 + acetaldehyde + H2O + NADP(+) → acetate + 2 H+ + NADPH  (cytoplasm)
   Genes: YALI0E00264g
   Evidence: PMID 15256563
   Note: Reaction included due to orthology with S. cerevisiae gene, added by getModelFromHomology

4. aldehyde dehydrogenase (acetaldehyde, NADP) (y000173_EXP_4), EC 1.2.1.4
   0.0649028 prot_Q6C2W9 + acetaldehyde + H2O + NADP(+) → acetate + 2 H+ + NADPH  (cytoplasm)
   Genes: YALI0F04444g
   Evidence: PMID 15256563
   Note: Reaction included due to orthology with S. cerevisiae gene, added by getModelFromHomology

5. aldehyde dehydrogenase (acetylaldehyde, NAD) (y000174_EXP_1), EC 1.2.1.5
   0.0616875 prot_Q6CD79 [cytoplasm] + acetaldehyde [mitochondrion] + H2O [mitochondrion] + NAD [mitochondrion] → acetate [mitochondrion] + 2 H+ [mitochondrion] + NADH [mitochondrion]
   Genes: YALI0C03025g
   Evidence: PMID 15256563
   Note: Reaction included due to orthology with S. cerevisiae gene, added by getModelFromHomology

6. aldehyde dehydrogenase (acetylaldehyde, NAD) (y000174_EXP_2), EC 1.2.1.5
   0.0615799 prot_Q6C9V7 [cytoplasm] + acetaldehyde [mitochondrion] + H2O [mitochondrion] + NAD [mitochondrion] → acetate [mitochondrion] + 2 H+ [mitochondrion] + NADH [mitochondrion]
   Genes: YALI0D07942g
   Evidence: PMID 15256563
   Note: Reaction included due to orthology with S. cerevisiae gene, added by getModelFromHomology

7. aldehyde dehydrogenase (acetylaldehyde, NAD) (y000174_EXP_3), EC 1.2.1.5
   0.0654201 prot_Q6C7J6 [cytoplasm] + acetaldehyde [mitochondrion] + H2O [mitochondrion] + NAD [mitochondrion] → acetate [mitochondrion] + 2 H+ [mitochondrion] + NADH [mitochondrion]
   Genes: YALI0E00264g
   Evidence: PMID 15256563
   Note: Reaction included due to orthology with S. cerevisiae gene, added by getModelFromHomology

8. aldehyde dehydrogenase (acetylaldehyde, NAD) (y000174_EXP_4), EC 1.2.1.5
   0.0649028 prot_Q6C2W9 [cytoplasm] + acetaldehyde [mitochondrion] + H2O [mitochondrion] + NAD [mitochondrion] → acetate [mitochondrion] + 2 H+ [mitochondrion] + NADH [mitochondrion]
   Genes: YALI0F04444g
   Evidence: PMID 15256563
   Note: Reaction included due to orthology with S. cerevisiae gene, added by getModelFromHomology

9. aldehyde dehydrogenase (acetylaldehyde, NADP) (y000175_EXP_1), EC 1.2.1.5
   0.0616875 prot_Q6CD79 [cytoplasm] + acetaldehyde [mitochondrion] + H2O [mitochondrion] + NADP(+) [mitochondrion] → acetate [mitochondrion] + 2 H+ [mitochondrion] + NADPH [mitochondrion]
   Genes: YALI0C03025g
   Evidence: PMID 15256563
   Note: Reaction included due to orthology with S. cerevisiae gene, added by getModelFromHomology

10. aldehyde dehydrogenase (acetylaldehyde, NADP) (y000175_EXP_2), EC 1.2.1.5
   0.0615799 prot_Q6C9V7 [cytoplasm] + acetaldehyde [mitochondrion] + H2O [mitochondrion] + NADP(+) [mitochondrion] → acetate [mitochondrion] + 2 H+ [mitochondrion] + NADPH [mitochondrion]
   Genes: YALI0D07942g
   Evidence: PMID 15256563
   Note: Reaction included due to orthology with S. cerevisiae gene, added by getModelFromHomology

11. aldehyde dehydrogenase (acetylaldehyde, NADP) (y000175_EXP_3), EC 1.2.1.5
   0.0654201 prot_Q6C7J6 [cytoplasm] + acetaldehyde [mitochondrion] + H2O [mitochondrion] + NADP(+) [mitochondrion] → acetate [mitochondrion] + 2 H+ [mitochondrion] + NADPH [mitochondrion]
   Genes: YALI0E00264g
   Evidence: PMID 15256563
   Note: Reaction included due to orthology with S. cerevisiae gene, added by getModelFromHomology

12. aldehyde dehydrogenase (acetylaldehyde, NADP) (y000175_EXP_4), EC 1.2.1.5
   0.0649028 prot_Q6C2W9 [cytoplasm] + acetaldehyde [mitochondrion] + H2O [mitochondrion] + NADP(+) [mitochondrion] → acetate [mitochondrion] + 2 H+ [mitochondrion] + NADPH [mitochondrion]
   Genes: YALI0F04444g
   Evidence: PMID 15256563
   Note: Reaction included due to orthology with S. cerevisiae gene, added by getModelFromHomology

13. aldehyde dehydrogenase (indole-3-acetaldehyde, NAD) (y000176_EXP_1), EC 1.2.1.5
   0.0616875 prot_Q6CD79 [cytoplasm] + H2O [mitochondrion] + indol-3-ylacetaldehyde [mitochondrion] + NAD [mitochondrion] → 2 H+ [mitochondrion] + indole-3-acetate [mitochondrion] + NADH [mitochondrion]
   Genes: YALI0C03025g
   Note: Reaction included due to orthology with S. cerevisiae gene, added by getModelFromHomology

14. aldehyde dehydrogenase (indole-3-acetaldehyde, NAD) (y000176_EXP_2), EC 1.2.1.5
   0.0615799 prot_Q6C9V7 [cytoplasm] + H2O [mitochondrion] + indol-3-ylacetaldehyde [mitochondrion] + NAD [mitochondrion] → 2 H+ [mitochondrion] + indole-3-acetate [mitochondrion] + NADH [mitochondrion]
   Genes: YALI0D07942g
   Note: Reaction included due to orthology with S. cerevisiae gene, added by getModelFromHomology

15. aldehyde dehydrogenase (indole-3-acetaldehyde, NAD) (y000176_EXP_3), EC 1.2.1.5
   0.0654201 prot_Q6C7J6 [cytoplasm] + H2O [mitochondrion] + indol-3-ylacetaldehyde [mitochondrion] + NAD [mitochondrion] → 2 H+ [mitochondrion] + indole-3-acetate [mitochondrion] + NADH [mitochondrion]
   Genes: YALI0E00264g
   Note: Reaction included due to orthology with S. cerevisiae gene, added by getModelFromHomology

16. aldehyde dehydrogenase (indole-3-acetaldehyde, NAD) (y000176_EXP_4), EC 1.2.1.5
   0.0649028 prot_Q6C2W9 [cytoplasm] + H2O [mitochondrion] + indol-3-ylacetaldehyde [mitochondrion] + NAD [mitochondrion] → 2 H+ [mitochondrion] + indole-3-acetate [mitochondrion] + NADH [mitochondrion]
   Genes: YALI0F04444g
   Note: Reaction included due to orthology with S. cerevisiae gene, added by getModelFromHomology

17. aldehyde dehydrogenase (indole-3-acetaldehyde, NADP) (y000177_EXP_1), EC 1.2.1.4
   0.0616875 prot_Q6CD79 + H2O + indol-3-ylacetaldehyde + NADP(+) → 2 H+ + indole-3-acetate + NADPH  (cytoplasm)
   Genes: YALI0C03025g
   Note: Reaction included due to orthology with S. cerevisiae gene, added by getModelFromHomology

18. aldehyde dehydrogenase (indole-3-acetaldehyde, NADP) (y000177_EXP_2), EC 1.2.1.4
   0.0615799 prot_Q6C9V7 + H2O + indol-3-ylacetaldehyde + NADP(+) → 2 H+ + indole-3-acetate + NADPH  (cytoplasm)
   Genes: YALI0D07942g
   Note: Reaction included due to orthology with S. cerevisiae gene, added by getModelFromHomology

19. aldehyde dehydrogenase (indole-3-acetaldehyde, NADP) (y000177_EXP_3), EC 1.2.1.4
   0.0654201 prot_Q6C7J6 + H2O + indol-3-ylacetaldehyde + NADP(+) → 2 H+ + indole-3-acetate + NADPH  (cytoplasm)
   Genes: YALI0E00264g
   Note: Reaction included due to orthology with S. cerevisiae gene, added by getModelFromHomology

20. aldehyde dehydrogenase (indole-3-acetaldehyde, NADP) (y000177_EXP_4), EC 1.2.1.4
   0.0649028 prot_Q6C2W9 + H2O + indol-3-ylacetaldehyde + NADP(+) → 2 H+ + indole-3-acetate + NADPH  (cytoplasm)
   Genes: YALI0F04444g
   Note: Reaction included due to orthology with S. cerevisiae gene, added by getModelFromHomology

21. aldehyde dehydrogenase (indole-3-acetaldehyde, NADP) (y000178_EXP_1), EC 1.2.1.5
   0.0616875 prot_Q6CD79 [cytoplasm] + H2O [mitochondrion] + indol-3-ylacetaldehyde [mitochondrion] + NADP(+) [mitochondrion] → 2 H+ [mitochondrion] + indole-3-acetate [mitochondrion] + NADPH [mitochondrion]
   Genes: YALI0C03025g
   Evidence: PMID 9675847
   Note: Reaction included due to orthology with S. cerevisiae gene, added by getModelFromHomology

22. aldehyde dehydrogenase (indole-3-acetaldehyde, NADP) (y000178_EXP_2), EC 1.2.1.5
   0.0615799 prot_Q6C9V7 [cytoplasm] + H2O [mitochondrion] + indol-3-ylacetaldehyde [mitochondrion] + NADP(+) [mitochondrion] → 2 H+ [mitochondrion] + indole-3-acetate [mitochondrion] + NADPH [mitochondrion]
   Genes: YALI0D07942g
   Evidence: PMID 9675847
   Note: Reaction included due to orthology with S. cerevisiae gene, added by getModelFromHomology

23. aldehyde dehydrogenase (indole-3-acetaldehyde, NADP) (y000178_EXP_3), EC 1.2.1.5
   0.0654201 prot_Q6C7J6 [cytoplasm] + H2O [mitochondrion] + indol-3-ylacetaldehyde [mitochondrion] + NADP(+) [mitochondrion] → 2 H+ [mitochondrion] + indole-3-acetate [mitochondrion] + NADPH [mitochondrion]
   Genes: YALI0E00264g
   Evidence: PMID 9675847
   Note: Reaction included due to orthology with S. cerevisiae gene, added by getModelFromHomology

24. aldehyde dehydrogenase (indole-3-acetaldehyde, NADP) (y000178_EXP_4), EC 1.2.1.5
   0.0649028 prot_Q6C2W9 [cytoplasm] + H2O [mitochondrion] + indol-3-ylacetaldehyde [mitochondrion] + NADP(+) [mitochondrion] → 2 H+ [mitochondrion] + indole-3-acetate [mitochondrion] + NADPH [mitochondrion]
   Genes: YALI0F04444g
   Evidence: PMID 9675847
   Note: Reaction included due to orthology with S. cerevisiae gene, added by getModelFromHomology

25. aldehyde dehydrogenase (phenylacetaldehyde, NAD) (y000185_EXP_1), EC 1.2.1.3
   0.2961 prot_Q6CD79 + H2O + NAD + phenylacetaldehyde → 2 H+ + NADH + phenylacetic acid  (cytoplasm)
   Genes: YALI0C03025g
   Evidence: PMID 8801420
   Note: Reaction included due to bidirectional BLAST with S. cerevisiae gene, added by getModelFromHomology

26. aldehyde dehydrogenase (phenylacetaldehyde, NAD) (y000185_EXP_2), EC 1.2.1.3
   0.295583 prot_Q6C9V7 + H2O + NAD + phenylacetaldehyde → 2 H+ + NADH + phenylacetic acid  (cytoplasm)
   Genes: YALI0D07942g
   Evidence: PMID 8801420
   Note: Reaction included due to bidirectional BLAST with S. cerevisiae gene, added by getModelFromHomology

27. aldehyde dehydrogenase (phenylacetaldehyde, NAD) (y000185_EXP_3), EC 1.2.1.3
   0.314017 prot_Q6C7J6 + H2O + NAD + phenylacetaldehyde → 2 H+ + NADH + phenylacetic acid  (cytoplasm)
   Genes: YALI0E00264g
   Evidence: PMID 8801420
   Note: Reaction included due to bidirectional BLAST with S. cerevisiae gene, added by getModelFromHomology

28. aldehyde dehydrogenase (phenylacetaldehyde, NAD) (y000185_EXP_4), EC 1.2.1.3
   0.311533 prot_Q6C2W9 + H2O + NAD + phenylacetaldehyde → 2 H+ + NADH + phenylacetic acid  (cytoplasm)
   Genes: YALI0F04444g
   Evidence: PMID 8801420
   Note: Reaction included due to bidirectional BLAST with S. cerevisiae gene, added by getModelFromHomology

29. Aminobutyraldehyde dehydrogenase (y000201_EXP_1), EC 1.2.1.5
   0.0616875 prot_Q6CD79 [cytoplasm] + 4-aminobutanal [mitochondrion] + H2O [mitochondrion] + NAD [mitochondrion] → gamma-aminobutyrate [mitochondrion] + 2 H+ [mitochondrion] + NADH [mitochondrion]
   Genes: YALI0C03025g

30. Aminobutyraldehyde dehydrogenase (y000201_EXP_2), EC 1.2.1.5
   0.0615799 prot_Q6C9V7 [cytoplasm] + 4-aminobutanal [mitochondrion] + H2O [mitochondrion] + NAD [mitochondrion] → gamma-aminobutyrate [mitochondrion] + 2 H+ [mitochondrion] + NADH [mitochondrion]
   Genes: YALI0D07942g

31. Aminobutyraldehyde dehydrogenase (y000201_EXP_3), EC 1.2.1.5
   0.0654201 prot_Q6C7J6 [cytoplasm] + 4-aminobutanal [mitochondrion] + H2O [mitochondrion] + NAD [mitochondrion] → gamma-aminobutyrate [mitochondrion] + 2 H+ [mitochondrion] + NADH [mitochondrion]
   Genes: YALI0E00264g

32. Aminobutyraldehyde dehydrogenase (y000201_EXP_4), EC 1.2.1.5
   0.0649028 prot_Q6C2W9 [cytoplasm] + 4-aminobutanal [mitochondrion] + H2O [mitochondrion] + NAD [mitochondrion] → gamma-aminobutyrate [mitochondrion] + 2 H+ [mitochondrion] + NADH [mitochondrion]
   Genes: YALI0F04444g

33. poylamine oxidase (y000936), EC 1.5.3.17
   N(1)-acetylspermine + 0.337806 prot_Q6CDJ6 + H2O + oxygen → N(1)-acetylspermidine + 3-aminopropanal + hydrogen peroxide  (cytoplasm)
   Genes: YALI0B23430g
   Evidence: PMID 12670477
   Note: Reaction curated in iYali4.0

34. polyamine oxidase (y000929), EC 1.5.3.17
   N(1)-acetylspermidine + 0.337806 prot_Q6CDJ6 + H2O + oxygen → N-acetylputrescine + 3-aminopropanal + hydrogen peroxide  (cytoplasm)
   Genes: YALI0B23430g
   Evidence: PMID 12670477
   Note: Reaction curated in iYali4.0

35. aldehyde dehydrogenase (3-aminopropanal, NAD) (y000172_EXP_1), EC 1.2.1.3
   0.0616875 prot_Q6CD79 + 3-aminopropanal + H2O + NAD → beta-alanine + 2 H+ + NADH  (cytoplasm)
   Genes: YALI0C03025g
   Evidence: PMID 12586697
   Note: Reaction included due to bidirectional BLAST with S. cerevisiae gene, added by getModelFromHomology

36. pantothenate synthase (y000843), EC 6.3.2.1
   3.08897 prot_Q6CFK9 + (R)-pantoate + ATP + beta-alanine → (R)-pantothenate + AMP + diphosphate + H+  (cytoplasm)
   Genes: YALI0B06006g
   Note: Reaction included due to orthology and bidirectional BLAST with S. cerevisiae gene, added by getModelFromHomology

37. aldehyde dehydrogenase (3-aminopropanal, NAD) (y000172_EXP_2), EC 1.2.1.3
   0.0615799 prot_Q6C9V7 + 3-aminopropanal + H2O + NAD → beta-alanine + 2 H+ + NADH  (cytoplasm)
   Genes: YALI0D07942g
   Evidence: PMID 12586697
   Note: Reaction included due to bidirectional BLAST with S. cerevisiae gene, added by getModelFromHomology

38. aldehyde dehydrogenase (3-aminopropanal, NAD) (y000172_EXP_3), EC 1.2.1.3
   0.0654201 prot_Q6C7J6 + 3-aminopropanal + H2O + NAD → beta-alanine + 2 H+ + NADH  (cytoplasm)
   Genes: YALI0E00264g
   Evidence: PMID 12586697
   Note: Reaction included due to bidirectional BLAST with S. cerevisiae gene, added by getModelFromHomology

39. aldehyde dehydrogenase (3-aminopropanal, NAD) (y000172_EXP_4), EC 1.2.1.3
   0.0649028 prot_Q6C2W9 + 3-aminopropanal + H2O + NAD → beta-alanine + 2 H+ + NADH  (cytoplasm)
   Genes: YALI0F04444g
   Evidence: PMID 12586697
   Note: Reaction included due to bidirectional BLAST with S. cerevisiae gene, added by getModelFromHomology

40. spermidine synthase (y001001_EXP_1), EC 2.5.1.16
   0.566629 prot_Q6C706 + putrescine + S-adenosylmethioninamine → 5'-S-methyl-5'-thioadenosine + H+ + spermidine  (cytoplasm)
   Genes: YALI0E04763g

41. spermine synthase (y001002_EXP_1), EC 2.5.1.22
   0.60277 prot_Q6C706 + S-adenosylmethioninamine + spermidine → 5'-S-methyl-5'-thioadenosine + H+ + spermine  (cytoplasm)
   Genes: YALI0E04763g

42. poylamine oxidase (y000937), EC 1.5.3.17
   0.337806 prot_Q6CDJ6 + H2O + oxygen + spermine → 3-aminopropanal + hydrogen peroxide + spermidine  (cytoplasm)
   Genes: YALI0B23430g
   Evidence: PMID 12670477
   Note: Reaction curated in iYali4.0

43. spermine synthase (y001002_EXP_2), EC 2.5.1.22
   0.402019 prot_Q6C3P7 + S-adenosylmethioninamine + spermidine → 5'-S-methyl-5'-thioadenosine + H+ + spermine  (cytoplasm)
   Genes: YALI0E33143g

44. spermidine synthase (y001001_EXP_2), EC 2.5.1.16
   0.402019 prot_Q6C3P7 + putrescine + S-adenosylmethioninamine → 5'-S-methyl-5'-thioadenosine + H+ + spermidine  (cytoplasm)
   Genes: YALI0E33143g

45. acetaldehyde dehydrogenase (y002116_EXP_1), EC 1.2.1.3
   0.0616875 prot_Q6CD79 + acetaldehyde + H2O + NAD → acetate + H+ + NADH  (cytoplasm)
   Genes: YALI0C03025g
   Note: Reaction included due to bidirectional BLAST with S. cerevisiae gene, added by getModelFromHomology

46. acetaldehyde dehydrogenase (y002116_EXP_2), EC 1.2.1.3
   0.0615799 prot_Q6C9V7 + acetaldehyde + H2O + NAD → acetate + H+ + NADH  (cytoplasm)
   Genes: YALI0D07942g
   Note: Reaction included due to bidirectional BLAST with S. cerevisiae gene, added by getModelFromHomology

47. acetaldehyde dehydrogenase (y002116_EXP_3), EC 1.2.1.3
   0.0654201 prot_Q6C7J6 + acetaldehyde + H2O + NAD → acetate + H+ + NADH  (cytoplasm)
   Genes: YALI0E00264g
   Note: Reaction included due to bidirectional BLAST with S. cerevisiae gene, added by getModelFromHomology

48. acetaldehyde dehydrogenase (y002116_EXP_4), EC 1.2.1.3
   0.0649028 prot_Q6C2W9 + acetaldehyde + H2O + NAD → acetate + H+ + NADH  (cytoplasm)
   Genes: YALI0F04444g
   Note: Reaction included due to bidirectional BLAST with S. cerevisiae gene, added by getModelFromHomology

49. L-aspartate 1-carboxy-lyase (beta-alanine-forming) (y300062_EXP_1), EC 4.1.1.15
   0.286032 prot_Q6C2F2 + H+ + L-aspartate → beta-alanine + CO2  (cytoplasm)
   Genes: YALI0F08415g
   Note: Reaction included from KEGG

50. L-aspartate 1-carboxy-lyase (beta-alanine-forming) (y300062_EXP_2), EC 4.1.1.15
   0.255723 prot_Q6CBP5 + H+ + L-aspartate → beta-alanine + CO2  (cytoplasm)
   Genes: YALI0C16753g
   Note: Reaction included from KEGG

51. 4-aminobutyrate transaminase (y000068), EC 2.6.1.19
   0.32122 prot_Q6C5G6 + 2-oxoglutarate + gamma-aminobutyrate → L-glutamate + succinic semialdehyde  (cytoplasm)
   Genes: YALI0E18238g
   Evidence: PMID 10590462
   Note: Reaction included due to bidirectional BLAST with S. cerevisiae gene, added by getModelFromHomology

52. glutamate decarboxylase (y000469), EC 4.1.1.15
   0.286032 prot_Q6C2F2 + H+ + L-glutamate → CO2 + gamma-aminobutyrate  (cytoplasm)
   Genes: YALI0F08415g
   Evidence: PMID 11031268
   Note: Reaction included due to orthology and bidirectional BLAST with S. cerevisiae gene, added by getModelFromHomology

Genes: YALI0E18238g, YALI0C03025g, YALI0D07942g, YALI0E00264g, YALI0F04444g, YALI0F08415g, YALI0B06006g, YALI0B23430g, YALI0E04763g, YALI0E33143g, YALI0C16753g